incomplete reductive TCA cycle in an organism or community that the file does not name
Subsystem of filtered-Reactions.tbl (DriesClose/Validation-PaRMMoSaHN), a genome-scale metabolic model of an organism or community that the file does not name. It holds 4 reactions and 5 genes.

reaction | equation | compartment | EC | gene rule | PMID
rxn00799_c0: (S)-malate hydro-lyase (fumarate-forming) | L-Malate <=> H2O + Fumarate | cytosol | 4.2.1.2 | BCPNCO_01520 or BCPNCO_08550 | -
rxn05938_c0: pyruvate ferredoxin oxidoreductase | H+ + CO2 + Acetyl-CoA + 2 Reducedferredoxin <=> Pyruvate + CoA + 2 Oxidizedferredoxin | cytosol | 1.2.7.1 | BCPNCO_11425 or BCPNCO_12770 | -
rxn00250_c0: Pyruvate:carbon-dioxide ligase (ADP-forming) | Pyruvate + ATP + H2CO3 => Phosphate + H+ + ADP + Oxaloacetate | cytosol | 6.4.1.1 | BCPNCO_13535 | -
rxn31312_c0: 2-oxoglutarate synthase | H+ + CO2 + Succinyl-CoA + 2 Reducedferredoxin <=> 2-Oxoglutarate + CoA + 2 Oxidizedferredoxin | cytosol | 1.2.7.3, 1.2.7.9 | - | -